# Teichoic acid biosynthesis - Alteromonas mediterranea DE
KEGG pathway amc00552
Organism: Alteromonas mediterranea DE (Prokaryotes > Bacteria > other Gammaproteobacteria > Alteromonas)
Projected from a reference pathway through KEGG orthologs, so not all of it need apply to this organism.
Only part of this genome's gene assignments is listed here.
Class: Metabolism > Glycan biosynthesis and metabolism

## Reactions
  di-trans,poly-cis-Undecaprenyl diphosphate => di-trans,poly-cis-Undecaprenyl phosphate. di-trans,poly-cis-Undecaprenyl diphosphate + H2O <=> di-trans,poly-cis-Undecaprenyl phosphate + Orthophosphate (R05627, EC 3.6.1.27). Catalysed by undecaprenyl-diphosphatase: MADE_1003810; undecaprenyl-diphosphatase: MADE_1001030, MADE_1003665.
